De Novo Triacylglycerol Biosynthesis TG(10:0/i-18:0/i-24:0) (SMP0108903, PW109946)

Organism: Bos taurus
Category: Metabolic

Description
A triglyceride (TG, triacylglycerol, TAG, or triacylglyceride) is an ester derived from glycerol and three fatty acids. Triglycerides are the main constituents of body fat in humans and other animals, as well as vegetable fat. They are also present in the blood to enable the bidirectional transference of adipose fat and blood glucose from the liver, and are a major component of human skin oils (Wikipedia). De novo biosynthesis of triglycerides is also known as the phosphatidic acid pathway, and it is mainly associated with the liver and adipose tissue. All membrane-localized enzymes are coloured dark green in the image. First, dihydroxyacetone phosphate (or glycerone phosphate) from glycolysis is used by the cytosolic enzyme glycerol-3-phosphate dehydrogenase [NAD(+)] to synthesize sn-glycerol 3-phosphate. Second, the mitochondrial outer membrane enzyme glycerol-3-phosphate acyltransferase esterifies an acyl-group to the sn-1 position of sn-glycerol 3-phosphate to form 1-acyl-sn-glycerol 3-phosphate (lysophosphatidic acid or LPA). The next three steps are localized to the endoplasmic reticulum membrane. The enzyme 1-acyl-sn-glycerol-3-phosphate acyltransferase converts LPA into phosphatidic acid (1,2-diacyl-sn-glycerol 3-phosphate) by esterifying an acyl-group to the sn-2 position of the glycerol backbone. Next, magnesium-dependent phosphatidate phosphatase catalyzes the conversion of phosphatidic acid into diacylglycerol. Last, the enzyme diacylglycerol O-acyltransferase synthesizes triacylglycerol from diacylglycerol and a fatty acyl-CoA.

Proteins
Glycerol-3-phosphate dehydrogenase [NAD(+)], cytoplasmic (GPD1, Q5EA88); Dihydroxyacetone phosphate acyltransferase (GNPAT, A4IF87); Lipin 1 (LPIN1, E1BPE8); Diacylglycerol O-acyltransferase 1 (DGAT1, Q8MK44); 1-acyl-sn-glycerol-3-phosphate acyltransferase alpha (AGPAT1, Q95JH2)

Metabolites
Coenzyme A; DG(10:0/i-18:0/0:0); Decanoyl-CoA; Dihydroxyacetone phosphate; Glycerol 3-phosphate; Hydrogen Ion; Isooctadecanoyl-CoA; Isotetracosanoyl-CoA; LPA(10:0/0:0); NAD; NADH; PA(10:0/i-18:0); Phosphate; TG(10:0/i-18:0/i-24:0); Water

Steps
1. NADH + Dihydroxyacetone phosphate + Hydrogen Ion => NAD + Glycerol 3-phosphate; catalysed by Glycerol-3-phosphate dehydrogenase [NAD(+)], cytoplasmic (GPD1)
2. Decanoyl-CoA + Glycerol 3-phosphate => Coenzyme A + LPA(10:0/0:0); catalysed by Dihydroxyacetone phosphate acyltransferase (GNPAT)
3. Transport: LPA(10:0/0:0) [Mitochondrial Outer Membrane] => LPA(10:0/0:0) [Endoplasmic Reticulum Membrane]
4. Isooctadecanoyl-CoA + LPA(10:0/0:0) => Coenzyme A + PA(10:0/i-18:0); catalysed by 1-acyl-sn-glycerol-3-phosphate acyltransferase alpha (AGPAT1)
5. Water + PA(10:0/i-18:0) => DG(10:0/i-18:0/0:0) + Phosphate; catalysed by Lipin 1 (LPIN1)
6. Isotetracosanoyl-CoA + DG(10:0/i-18:0/0:0) => Coenzyme A + TG(10:0/i-18:0/i-24:0); catalysed by Diacylglycerol O-acyltransferase 1 (DGAT1)

Linked pathways
Glycolysis via Dihydroxyacetone phosphate